# Metabolic pathways - Enterobacter cloacae GGT036 (part 8 of 10)
KEGG pathway eclg01100
Organism: Enterobacter cloacae GGT036 (Prokaryotes > Bacteria > Enterobacteria > Enterobacter)
Projected from a reference pathway through KEGG orthologs, so not all of it need apply to this organism.

[Further reactions]
ATP <=> dATP. ATP + Formate <=> dATP + CO2 + H2O (R11634, EC 1.1.98.6). Catalysed by ribonucleoside-triphosphate reductase (formate): EC036_04810.
Methanesulfonic acid <=> Sulfite. Methanesulfonic acid + Reduced FMN + Oxygen <=> FMN + Sulfite + H2O + Formaldehyde (R10206, EC 1.14.14.34, 1.14.14.5). Catalysed by FMN reductase: EC036_14970; alkanesulfonate monooxygenase: EC036_14950.
L-Methionine <=> L-Methionine S-oxide. L-Methionine + Thioredoxin disulfide + H2O <=> L-Methionine S-oxide + Thioredoxin (R02025, EC 1.8.4.14). Catalysed by L-methionine (R)-S-oxide reductase: EC036_26720.
Cob(I)yrinate a,c diamide <=> Adenosyl cobyrinate a,c diamide. Cob(I)yrinate a,c diamide + ATP <=> Adenosyl cobyrinate a,c diamide + Triphosphate (R05220, EC 2.5.1.17). Catalysed by cob(I)alamin adenosyltransferase: EC036_24390.
1-(5'-Phosphoribosyl)-5-amino-4-imidazolecarboxamide <=> 5-Amino-4-imidazolecarboxyamide. 1-(5'-Phosphoribosyl)-5-amino-4-imidazolecarboxamide + Diphosphate <=> 5-Amino-4-imidazolecarboxyamide + 5-Phospho-alpha-D-ribose 1-diphosphate (R04378, EC 2.4.2.7). Catalysed by adenine phosphoribosyltransferase: EC036_10450.
IMP <=> Inosine. ATP + Inosine <=> ADP + IMP (R01131, EC 2.7.1.73). Catalysed by inosine kinase: EC036_10520.
Hypoxanthine <=> Adenine. Adenine + H2O <=> Hypoxanthine + Ammonia (R01244, EC 3.5.4.2). Catalysed by adenine deaminase: EC036_29910.
Hypoxanthine <=> Deoxyinosine. Deoxyinosine + Orthophosphate <=> Hypoxanthine + 2-Deoxy-D-ribose 1-phosphate (R02748, EC 2.4.2.1). Catalysed by purine-nucleoside phosphorylase: EC036_06290.
IMP <=> Hypoxanthine. IMP + Diphosphate <=> Hypoxanthine + 5-Phospho-alpha-D-ribose 1-diphosphate (R01132, EC 2.4.2.8). Catalysed by hypoxanthine phosphoribosyltransferase: EC036_07570.
IMP <=> GMP. IMP + Ammonia + NADP+ <=> GMP + NADPH + H+ (R01134, EC 1.7.1.7). Catalysed by GMP reductase: EC036_07320.
Dimethylallyl diphosphate <=> tRNA containing 6-isopentenyladenosine. Dimethylallyl diphosphate + tRNA adenine <=> Diphosphate + tRNA containing 6-isopentenyladenosine (R01122, EC 2.5.1.75). Catalysed by tRNA dimethylallyltransferase: EC036_03940.
3-Methyl-2-oxobutanoic acid <=> L-Valine. L-Valine + Pyruvate <=> 3-Methyl-2-oxobutanoic acid + L-Alanine (R01215, EC 2.6.1.66). Catalysed by valine--pyruvate aminotransferase: EC036_01870; alanine-synthesizing transaminase: EC036_31210.
2-Oxobutanoate <=> Propanoyl-CoA. 2-Oxobutanoate + CoA <=> Propanoyl-CoA + Formate (R06987, EC 2.3.1.54). Catalysed by formate C-acetyltransferase: EC036_14630, EC036_38880.
alpha-D-Glucose <=> D-Fructose (R00878, EC 5.3.1.5). Catalysed by xylose isomerase: EC036_01940.
D-Fructose <=> D-Fructose 6-phosphate. ATP + D-Fructose <=> ADP + D-Fructose 6-phosphate (R00760, EC 2.7.1.4). Catalysed by fructokinase: EC036_09560, EC036_22140.
D-Fructose 1-phosphate <=> Glycerone phosphate. D-Fructose 1-phosphate <=> Glycerone phosphate + D-Glyceraldehyde (R02568, EC 4.1.2.13). Catalysed by fructose-bisphosphate aldolase, class II: EC036_03280, EC036_36430; fructose-bisphosphate aldolase, class I: EC036_29740.
D-Fructose 1-phosphate <=> D-Fructose 1,6-bisphosphate. ATP + D-Fructose 1-phosphate <=> ADP + D-Fructose 1,6-bisphosphate (R13203, EC 2.7.1.56). Catalysed by 1-phosphofructokinase: EC036_30390.
D-Mannose <=> D-Mannose 6-phosphate. Protein N(pi)-phospho-L-histidine + D-Mannose <=> Protein histidine + D-Mannose 6-phosphate (R02630, EC 2.7.1.191). Catalysed by mannose PTS system EIIAB component: EC036_26550; mannose PTS system EIIC component: EC036_26560; mannose PTS system EIID component: EC036_26570.
D-Fructose <=> D-Fructose 1-phosphate. Protein N(pi)-phospho-L-histidine + D-Fructose <=> Protein histidine + D-Fructose 1-phosphate (R03232, EC 2.7.1.202). Catalysed by fructose PTS system EIIBC or EIIC component: EC036_30380.
alpha-D-Glucose <=> beta-D-Glucose (R01602, EC 5.1.3.3). Catalysed by aldose 1-epimerase: EC036_12790.
beta-D-Glucose <=> beta-D-Glucose 6-phosphate. ATP + beta-D-Glucose <=> ADP + beta-D-Glucose 6-phosphate (R01600, EC 2.7.1.2). Catalysed by glucokinase: EC036_31830.
alpha-D-Glucose 6-phosphate <=> alpha-D-Glucose. Protein N(pi)-phospho-L-histidine + D-Glucose <=> Protein histidine + alpha-D-Glucose 6-phosphate (R02738, EC 2.7.1.199). Catalysed by sugar PTS system EIIA component: EC036_32050; glucose PTS system EIICB or EIICBA component: EC036_16590; maltose/glucose PTS system EIICB component: EC036_18870, EC036_32930, EC036_35310; glucose PTS system EIICBA or EIICB component: EC036_10800.
CTP <=> CMP. CTP + H2O <=> CMP + Diphosphate (R00515, EC 3.6.1.65, 3.6.1.9, 3.6.1.-). Catalysed by nucleoside triphosphate diphosphatase: EC036_35360; nucleoside triphosphate pyrophosphatase: EC036_40080; (d)CTP diphosphatase: EC036_17290.
CMP <=> Cytosine. CMP + H2O <=> Cytosine + D-Ribose 5-phosphate (R00510, EC 3.2.2.10). Catalysed by pyrimidine/purine-5'-nucleotide nucleosidase: EC036_35490.
CMP <=> Cytidine. CMP + H2O <=> Cytidine + Orthophosphate (R00511, EC 3.1.3.5, 3.1.3.-). Catalysed by 5'-nucleotidase: EC036_12220; 5'/3'-nucleotidase: EC036_35140; pyrimidine 5'-nucleotidase: EC036_06180; 5'-nucleotidase / UDP-sugar diphosphatase: EC036_10550.
Cytidine <=> Uridine. Cytidine + H2O <=> Uridine + Ammonia (R01878, EC 3.5.4.5). Catalysed by cytidine deaminase: EC036_30220.
Uridine <=> Uracil. Uridine + H2O <=> Uracil + D-Ribose (R01080, EC 3.2.2.3, 3.2.2.8). Catalysed by pyrimidine-specific ribonucleoside hydrolase: EC036_12100.
Uracil <=> Cytosine. Cytosine + H2O <=> Uracil + Ammonia (R00974, EC 3.5.4.1). Catalysed by cytosine/creatinine deaminase: EC036_41110.
Cytidine <=> Cytosine. Cytidine + H2O <=> Cytosine + D-Ribose (R02137, EC 3.2.2.8). Catalysed by pyrimidine-specific ribonucleoside hydrolase: EC036_12100.
Cytidine <=> Cytosine. Cytidine + Orthophosphate <=> Cytosine + alpha-D-Ribose 1-phosphate (R02296, EC 2.4.2.2). Catalysed by purine/pyrimidine-nucleoside phosphorylase: EC036_09540.
CMP <=> Cytidine. ATP + Cytidine <=> ADP + CMP (R00513, EC 2.7.1.48). Catalysed by uridine kinase: EC036_29540.
CMP <=> Cytidine. UTP + Cytidine <=> UDP + CMP (R00516). Catalysed by uridine kinase: EC036_29540.
CMP <=> Cytidine. GTP + Cytidine <=> GDP + CMP (R00517, EC 2.7.1.48). Catalysed by uridine kinase: EC036_29540.
CMP <=> Cytidine. dATP + Cytidine <=> dADP + CMP (R01548). Catalysed by uridine kinase: EC036_29540.
CMP <=> Cytidine. dGTP + Cytidine <=> dGDP + CMP (R02091). Catalysed by uridine kinase: EC036_29540.
CMP <=> Cytidine. dCTP + Cytidine <=> dCDP + CMP (R02371). Catalysed by uridine kinase: EC036_29540.
CMP <=> Cytidine. dUTP + Cytidine <=> dUDP + CMP (R02372). Catalysed by uridine kinase: EC036_29540.
CDP <=> CMP. ATP + CMP <=> ADP + CDP (R00512, EC 2.7.4.25). Catalysed by CMP/dCMP kinase: EC036_14690.
dCTP <=> dCMP. dCTP + H2O <=> dCMP + Diphosphate (R01668, EC 3.6.1.65). Catalysed by (d)CTP diphosphatase: EC036_17290.
dCTP <=> dUTP. dCTP + H2O <=> dUTP + Ammonia (R02325, EC 3.5.4.13). Catalysed by dCTP deaminase: EC036_29530.
dUDP <=> dUMP. ATP + dUMP <=> ADP + dUDP (R02098, EC 2.7.4.9). Catalysed by dTMP kinase: EC036_16560.
dUTP <=> UTP. UTP + Formate <=> dUTP + CO2 + H2O (R11635, EC 1.1.98.6). Catalysed by ribonucleoside-triphosphate reductase (formate): EC036_04810.
CTP <=> dCTP. CTP + Formate <=> dCTP + CO2 + H2O (R11636, EC 1.1.98.6). Catalysed by ribonucleoside-triphosphate reductase (formate): EC036_04810.
Cadaverine <=> 5-Aminopentanal. Cadaverine + H2O + Oxygen <=> 5-Aminopentanal + Ammonia + Hydrogen peroxide (R06740, EC 1.4.3.21). Catalysed by primary-amine oxidase: EC036_20040.
L-Serine <=> D-Serine (R00589, EC 5.1.1.10). Catalysed by amino-acid racemase: EC036_35870.
D-Serine <=> Pyruvate. D-Serine <=> Pyruvate + Ammonia (R00221, EC 4.3.1.18). Catalysed by D-serine dehydratase: EC036_00240.
L-Serine <=> Dehydroalanine. L-Serine <=> Dehydroalanine + H2O (R00590, EC 4.3.1.17). Catalysed by L-serine dehydratase: EC036_26520, EC036_35510.
L-Serine <=> L-Cysteine. L-Serine + Hydrogen sulfide <=> L-Cysteine + H2O (R00891, EC 4.2.1.22). Catalysed by cystathionine beta-synthase: EC036_18270.
L-Serine <=> 5,10-Methylenetetrahydromethanopterin. L-Serine + 5,6,7,8-Tetrahydromethanopterin <=> 5,10-Methylenetetrahydromethanopterin + Glycine + H2O (R09099, EC 2.1.2.1). Catalysed by glycine hydroxymethyltransferase: EC036_33140.
D-Glycerate <=> 2-Hydroxy-3-oxopropanoate. D-Glycerate + NAD+ <=> 2-Hydroxy-3-oxopropanoate + NADH + H+ (R01745, EC 1.1.1.60). Catalysed by 2-hydroxy-3-oxopropionate reductase: EC036_38930.
D-Glycerate <=> 2-Hydroxy-3-oxopropanoate. D-Glycerate + NADP+ <=> 2-Hydroxy-3-oxopropanoate + NADPH + H+ (R01747, EC 1.1.1.60). Catalysed by 2-hydroxy-3-oxopropionate reductase: EC036_38930.
Chitin <=> N-Acetyl-D-glucosamine. Chitin + H2O <=> N-Acetyl-D-glucosamine + Chitin (R01206, EC 3.2.1.14). Catalysed by chitinase: EC036_14260, EC036_17200.
Chitin <=> Chitobiose. Chitin + H2O <=> Chitobiose + Chitin (R02334, EC 3.2.1.14). Catalysed by chitinase: EC036_14260, EC036_17200.
Chitobiose <=> N-Acetyl-D-glucosamine. Chitobiose + H2O <=> 2 N-Acetyl-D-glucosamine (R00022, EC 3.2.1.52). Catalysed by beta-N-acetylhexosaminidase: EC036_16650; hexosaminidase: EC036_04860.
Uroporphyrinogen I <=> Coproporphyrinogen I. Uroporphyrinogen I <=> Coproporphyrinogen I + 4 CO2 (R04972, EC 4.1.1.37). Catalysed by uroporphyrinogen decarboxylase: EC036_02470.
Heme <=> Heme O. Heme + H2O + trans,trans-Farnesyl diphosphate <=> Heme O + Diphosphate (R07411, EC 2.5.1.141). Catalysed by heme o synthase: EC036_09920.
Hydroxyproline <=> L-1-Pyrroline-3-hydroxy-5-carboxylate. Hydroxyproline + NAD+ <=> L-1-Pyrroline-3-hydroxy-5-carboxylate + NADH + H+ (R03291, EC 1.5.1.2). Catalysed by pyrroline-5-carboxylate reductase: EC036_09490.
Hydroxyproline <=> L-1-Pyrroline-3-hydroxy-5-carboxylate. Hydroxyproline + NADP+ <=> L-1-Pyrroline-3-hydroxy-5-carboxylate + NADPH + H+ (R03293, EC 1.5.1.2). Catalysed by pyrroline-5-carboxylate reductase: EC036_09490.
alpha-D-Ribose 1-phosphate <=> D-Ribose 5-phosphate (R01057, EC 5.4.2.2, 5.4.2.7). Catalysed by phosphoglucomutase: EC036_12350; phosphopentomutase: EC036_06280.
UMP <=> UTP. UTP + H2O <=> UMP + Diphosphate (R00662, EC 3.6.1.9, 3.6.1.-). Catalysed by nucleoside triphosphate diphosphatase: EC036_35360; nucleoside triphosphate pyrophosphatase: EC036_40080; UTP pyrophosphatase: EC036_38660.
UMP <=> Uridine. UMP + H2O <=> Uridine + Orthophosphate (R00963, EC 3.1.3.5, 3.1.3.-). Catalysed by 5'-nucleotidase: EC036_12220; 5'/3'-nucleotidase: EC036_35140; pyrimidine 5'-nucleotidase: EC036_06180; 5'-nucleotidase / UDP-sugar diphosphatase: EC036_10550.
UMP <=> Uracil. UMP + Diphosphate <=> Uracil + 5-Phospho-alpha-D-ribose 1-diphosphate (R00966, EC 2.4.2.9). Catalysed by uracil phosphoribosyltransferase: EC036_32460.
UMP <=> Uridine. UTP + Uridine <=> UDP + UMP (R00967). Catalysed by uridine kinase: EC036_29540.
UMP <=> Uridine. GTP + Uridine <=> GDP + UMP (R00968, EC 2.7.1.48). Catalysed by uridine kinase: EC036_29540.
UMP <=> Uridine. ITP + Uridine <=> IDP + UMP (R00970). Catalysed by uridine kinase: EC036_29540.
UMP <=> Uridine. dGTP + Uridine <=> dGDP + UMP (R01880). Catalysed by uridine kinase: EC036_29540.
UMP <=> Uridine. dTTP + Uridine <=> dTDP + UMP (R02097). Catalysed by uridine kinase: EC036_29540.
UMP <=> Uridine. dCTP + Uridine <=> dCDP + UMP (R02327). Catalysed by uridine kinase: EC036_29540.
UMP <=> Uridine. dUTP + Uridine <=> dUDP + UMP (R02332). Catalysed by uridine kinase: EC036_29540.
UMP <=> Uracil. UMP + H2O <=> Uracil + D-Ribose 5-phosphate (R12955, EC 3.2.2.10). Catalysed by pyrimidine/purine-5'-nucleotide nucleosidase: EC036_35490.
Riboflavin <=> FMN. FMN + H2O <=> Riboflavin + Orthophosphate (R00548, EC 3.1.3.102, 3.1.3.2). Catalysed by acid phosphatase (class B): EC036_03010; FMN hydrolase / 5-amino-6-(5-phospho-D-ribitylamino)uracil phosphatase: EC036_13830; FMN hydrolase / 5-amino-6-(5-phospho-D-ribitylamino)uracil phosphatase: EC036_42840.
Thiamin diphosphate <=> Thiamin monophosphate. Thiamin diphosphate + H2O <=> Thiamin monophosphate + Orthophosphate (R00615, EC 3.6.1.-). Catalysed by ribosome biogenesis GTPase / thiamine phosphate phosphatase: EC036_03870.
Thiamin diphosphate <=> Thiamin triphosphate. Thiamin diphosphate + ADP <=> Thiamin triphosphate + AMP (R11319, EC 2.7.4.3). Catalysed by adenylate kinase: EC036_10500.
Inositol 1-phosphate <=> myo-Inositol. Inositol 1-phosphate + H2O <=> myo-Inositol + Orthophosphate (R01185, EC 3.1.3.25). Catalysed by myo-inositol-1(or 4)-monophosphatase: EC036_33080.
myo-Inositol <=> 2,4,6/3,5-Pentahydroxycyclohexanone. myo-Inositol + NAD+ <=> 2,4,6/3,5-Pentahydroxycyclohexanone + NADH + H+ (R01183, EC 1.1.1.18). Catalysed by myo-inositol 2-dehydrogenase / D-chiro-inositol 1-dehydrogenase: EC036_32660.
2,4,6/3,5-Pentahydroxycyclohexanone <=> 3D-3,5/4-Trihydroxycyclohexane-1,2-dione. 2,4,6/3,5-Pentahydroxycyclohexanone <=> 3D-3,5/4-Trihydroxycyclohexane-1,2-dione + H2O (R02782, EC 4.2.1.44). Catalysed by inosose dehydratase: EC036_32600.
3D-3,5/4-Trihydroxycyclohexane-1,2-dione <=> 5-Deoxy-D-glucuronate. 3D-3,5/4-Trihydroxycyclohexane-1,2-dione + H2O <=> 5-Deoxy-D-glucuronate (R08603, EC 3.7.1.22). Catalysed by 3D-(3,5/4)-trihydroxycyclohexane-1,2-dione acylhydrolase (decyclizing): EC036_32670.
5-Deoxy-D-glucuronate <=> 2-Deoxy-5-keto-D-gluconic acid (R08503, EC 5.3.1.30). Catalysed by 5-deoxy-glucuronate isomerase: EC036_32590.
Menaquinone <=> Menaquinol. Menaquinone + H+ + NADH <=> Menaquinol + NAD+ (R02964, EC 1.6.5.2). Catalysed by NAD(P)H dehydrogenase (quinone): EC036_20430; NAD(P)H dehydrogenase (quinone): EC036_15650; NAD(P)H dehydrogenase (quinone): EC036_04330.
2-Polyprenyl-6-methoxyphenol <=> 2-Polyprenyl-6-methoxy-1,4-benzoquinone. 2-Polyprenyl-6-methoxyphenol + Oxygen <=> 2-Polyprenyl-6-methoxy-1,4-benzoquinone + H2O (R08773, EC 1.14.13.-). Catalysed by 2-octaprenyl-6-methoxyphenol hydroxylase: EC036_36320.
2-Polyprenyl-6-methoxy-1,4-benzoquinone <=> 2-Polyprenyl-3-methyl-6-methoxy-1,4-benzoquinone. 2-Polyprenyl-6-methoxy-1,4-benzoquinone + S-Adenosyl-L-methionine <=> 2-Polyprenyl-3-methyl-6-methoxy-1,4-benzoquinone + S-Adenosyl-L-homocysteine (R08774). Catalysed by demethylmenaquinone methyltransferase / 2-methoxy-6-polyprenyl-1,4-benzoquinol methylase: EC036_42680.
2-Polyprenyl-3-methyl-6-methoxy-1,4-benzoquinone <=> 2-Polyprenyl-3-methyl-5-hydroxy-6-methoxy-1,4-benzoquinone. 2-Polyprenyl-3-methyl-6-methoxy-1,4-benzoquinone + Reduced acceptor + Oxygen <=> 2-Polyprenyl-3-methyl-5-hydroxy-6-methoxy-1,4-benzoquinone + Acceptor + H2O (R08775, EC 1.14.13.-). Catalysed by 3-demethoxyubiquinol 3-hydroxylase: EC036_12200.
Links Ubiquinol and Ubiquinone. 2 Ubiquinol + Oxygen + 4 H+ <=> 2 Ubiquinone + 2 H2O + 4 H+ (R11325, EC 7.1.1.7). Catalysed by cytochrome bd ubiquinol oxidase subunit I: EC036_12620, ubiquinol; cytochrome bd ubiquinol oxidase subunit II: EC036_12630, EC036_20980, EC036_22950.
Links Ubiquinol and Ubiquinone. 2 Ubiquinol + Oxygen + 8 H+ <=> 2 Ubiquinone + 2 H2O + 8 H+ (R11335, EC 7.1.1.3). Catalysed by cytochrome o ubiquinol oxidase subunit II: EC036_09960; cytochrome o ubiquinol oxidase subunit I: EC036_09950.
L-Homocysteine <=> L-Methionine. S-Methyl-L-methionine + L-Homocysteine <=> 2 L-Methionine (R11063, EC 2.1.1.10). Catalysed by homocysteine S-methyltransferase: EC036_09090.
meso-2,6-Diaminoheptanedioate <=> UDP-N-acetylmuramoyl-L-alanyl-gamma-D-glutamyl-meso-2,6-diaminopimelate. ATP + UDP-N-acetylmuramoyl-L-alanyl-D-glutamate + meso-2,6-Diaminoheptanedioate <=> ADP + Orthophosphate + UDP-N-acetylmuramoyl-L-alanyl-gamma-D-glutamyl-meso-2,6-diaminopimelate (R02788, EC 6.3.2.13). Catalysed by UDP-N-acetylmuramoyl-L-alanyl-D-glutamate--2,6-diaminopimelate ligase: EC036_07130.
UDP-N-acetylmuramoyl-L-alanyl-gamma-D-glutamyl-meso-2,6-diaminopimelate <=> UDP-N-acetylmuramoyl-L-alanyl-D-glutamyl-6-carboxy-L-lysyl-D-alanyl-D-alanine. ATP + UDP-N-acetylmuramoyl-L-alanyl-gamma-D-glutamyl-meso-2,6-diaminopimelate + D-Alanyl-D-alanine <=> ADP + Orthophosphate + UDP-N-acetylmuramoyl-L-alanyl-D-glutamyl-6-carboxy-L-lysyl-D-alanyl-D-alanine (R04617, EC 6.3.2.10). Catalysed by UDP-N-acetylmuramoyl-tripeptide--D-alanyl-D-alanine ligase: EC036_07140.
UDP-N-acetylmuramoyl-L-alanyl-D-glutamyl-6-carboxy-L-lysyl-D-alanyl-D-alanine <=> Undecaprenyl-diphospho-N-acetylmuramoyl-L-alanyl-D-glutamyl-meso-2,6-diaminopimeloyl-D-alanyl-D-alanine. UDP-N-acetylmuramoyl-L-alanyl-D-glutamyl-6-carboxy-L-lysyl-D-alanyl-D-alanine + di-trans,poly-cis-Undecaprenyl phosphate <=> UMP + Undecaprenyl-diphospho-N-acetylmuramoyl-L-alanyl-D-glutamyl-meso-2,6-diaminopimeloyl-D-alanyl-D-alanine (R05630, EC 2.7.8.13). Catalysed by phospho-N-acetylmuramoyl-pentapeptide-transferase: EC036_07150.
Undecaprenyl-diphospho-N-acetylmuramoyl-L-alanyl-D-glutamyl-meso-2,6-diaminopimeloyl-D-alanyl-D-alanine <=> Undecaprenyl-diphospho-N-acetylmuramoyl-(N-acetylglucosamine)-L-alanyl-D-glutamyl-meso-2,6-diaminopimeloyl-D-alanyl-D-alanine. Undecaprenyl-diphospho-N-acetylmuramoyl-L-alanyl-D-glutamyl-meso-2,6-diaminopimeloyl-D-alanyl-D-alanine + UDP-N-acetyl-alpha-D-glucosamine <=> Undecaprenyl-diphospho-N-acetylmuramoyl-(N-acetylglucosamine)-L-alanyl-D-glutamyl-meso-2,6-diaminopimeloyl-D-alanyl-D-alanine + UDP (R05032, EC 2.4.1.227). Catalysed by UDP-N-acetylglucosamine--N-acetylmuramyl-(pentapeptide) pyrophosphoryl-undecaprenol N-acetylglucosamine transferase: EC036_07180.
UDP-glucose <=> D-Glucose 1-phosphate. UDP-glucose + H2O <=> UMP + D-Glucose 1-phosphate (R00287, EC 3.6.1.9). Catalysed by nucleoside triphosphate diphosphatase: EC036_35360.
Sucrose <=> D-Glucose + D-Fructose. Sucrose + H2O <=> D-Fructose + D-Glucose (R00801, EC 3.2.1.20, 3.2.1.26). Catalysed by alpha-glucosidase: EC036_09640, EC036_13570; beta-fructofuranosidase: EC036_22110, EC036_29830.
alpha,alpha-Trehalose <=> D-Glucose. alpha,alpha-Trehalose + H2O <=> 2 D-Glucose (R00010, EC 3.2.1.28). Catalysed by alpha,alpha-trehalase: EC036_26230, EC036_42270.
UDP-glucose <=> alpha,alpha'-Trehalose 6-phosphate. UDP-glucose + alpha-D-Glucose 6-phosphate <=> UDP + alpha,alpha'-Trehalose 6-phosphate (R02737, EC 2.4.1.15). Catalysed by trehalose 6-phosphate synthase: EC036_27380.
alpha,alpha'-Trehalose 6-phosphate <=> D-Glucose. H2O + alpha,alpha'-Trehalose 6-phosphate <=> D-Glucose + D-Glucose 6-phosphate (R00837, EC 3.2.1.122, 3.2.1.93). Catalysed by trehalose-6-phosphate hydrolase: EC036_04820; maltose-6'-phosphate glucosidase: EC036_00210, EC036_32940.
alpha,alpha'-Trehalose 6-phosphate <=> alpha,alpha-Trehalose. alpha,alpha'-Trehalose 6-phosphate + H2O <=> alpha,alpha-Trehalose + Orthophosphate (R02778, EC 3.1.3.12). Catalysed by trehalose 6-phosphate phosphatase: EC036_27390.
UDP-glucose <=> Cellulose. UDP-glucose + Cellulose <=> UDP + Cellulose (R02889, EC 2.4.1.12). Catalysed by cellulose synthase (UDP-forming): EC036_42450.
Cellobiose <=> D-Glucose. Cellobiose + H2O <=> 2 D-Glucose (R00306, EC 3.2.1.21). Catalysed by beta-glucosidase: EC036_30090.
Cellodextrin <=> Cellobiose. Cellodextrin + (n-2) H2O <=> (n-2) D-Glucose + Cellobiose (R02887, EC 3.2.1.21). Catalysed by beta-glucosidase: EC036_30090.
beta-D-Glucoside <=> D-Glucose. beta-D-Glucoside + H2O <=> D-Glucose + ROH (R03527, EC 3.2.1.21). Catalysed by beta-glucosidase: EC036_30090.
D-Glucuronolactone <=> D-Glucarate. D-Glucuronolactone + NAD+ + 2 H2O <=> D-Glucarate + NADH + H+ (R02957, EC 1.2.1.3). Catalysed by aldehyde dehydrogenase (NAD+): EC036_05640.
D-Glucarate <=> 5-Dehydro-4-deoxy-D-glucarate. D-Glucarate <=> 5-Dehydro-4-deoxy-D-glucarate + H2O (R02752, EC 4.2.1.40). Catalysed by glucarate dehydratase: EC036_35410.
5-Dehydro-4-deoxy-D-glucarate <=> 2-Hydroxy-3-oxopropanoate. 5-Dehydro-4-deoxy-D-glucarate <=> Pyruvate + 2-Hydroxy-3-oxopropanoate (R02754, EC 4.1.2.20). Catalysed by 2-dehydro-3-deoxyglucarate aldolase: EC036_38940.
D-Glucarate <=> 2-Dehydro-3-deoxy-D-glucarate. D-Glucarate <=> 2-Dehydro-3-deoxy-D-glucarate + H2O (R08056, EC 4.2.1.40). Catalysed by glucarate dehydratase: EC036_35410.
L-Gulonate <=> D-Fructuronate. L-Gulonate + NAD+ <=> D-Fructuronate + NADH + H+ (R10848, EC 1.1.1.380). Catalysed by L-gulonate 5-dehydrogenase: EC036_19820.
3-Dehydro-L-gulonate <=> (4R,5S)-4,5,6-Trihydroxy-2,3-dioxohexanoate. 3-Dehydro-L-gulonate + NAD+ <=> (4R,5S)-4,5,6-Trihydroxy-2,3-dioxohexanoate + NADH + H+ (R02637, EC 1.1.1.130). Catalysed by 3-dehydro-L-gulonate 2-dehydrogenase: EC036_01840.
3-Dehydro-L-gulonate <=> (4R,5S)-4,5,6-Trihydroxy-2,3-dioxohexanoate. 3-Dehydro-L-gulonate + NADP+ <=> (4R,5S)-4,5,6-Trihydroxy-2,3-dioxohexanoate + NADPH + H+ (R02639, EC 1.1.1.130). Catalysed by 3-dehydro-L-gulonate 2-dehydrogenase: EC036_01840.
3-Dehydro-L-gulonate <=> 3-Dehydro-L-gulonate 6-phosphate. 3-Dehydro-L-gulonate + ATP <=> 3-Dehydro-L-gulonate 6-phosphate + ADP (R07127, EC 2.7.1.53). Catalysed by L-xylulokinase: EC036_01800.
L-Xylulose <=> L-Xylulose 5-phosphate. ATP + L-Xylulose <=> ADP + L-Xylulose 5-phosphate (R01901, EC 2.7.1.53). Catalysed by L-xylulokinase: EC036_01800.
L-Xylulose <=> L-Xylulose 1-phosphate. ATP + L-Xylulose <=> ADP + L-Xylulose 1-phosphate (R01902, EC 2.7.1.5). Catalysed by rhamnulokinase: EC036_43740.
L-Xylulose 1-phosphate <=> Glycolaldehyde. L-Xylulose 1-phosphate <=> Glycerone phosphate + Glycolaldehyde (R01785, EC 4.1.2.19). Catalysed by rhamnulose-1-phosphate aldolase: EC036_43760.
L-Arabinose <=> L-Ribulose (R01761, EC 5.3.1.4). Catalysed by L-arabinose isomerase: EC036_06880.
O-Succinyl-L-homoserine <=> 2-Oxobutanoate. O-Succinyl-L-homoserine + H2O <=> 2-Oxobutanoate + Succinate + Ammonia (R00999, EC 2.5.1.48). Catalysed by cystathionine gamma-synthase: EC036_43420.
O-Succinyl-L-homoserine <=> L-Homocysteine. O-Succinyl-L-homoserine + Hydrogen sulfide <=> L-Homocysteine + Succinate (R01288, EC 2.5.1.48). Catalysed by cystathionine gamma-synthase: EC036_43420.
Indolepyruvate <=> Indole-3-acetaldehyde. Indolepyruvate <=> Indole-3-acetaldehyde + CO2 (R01974, EC 4.1.1.74). Catalysed by indolepyruvate decarboxylase: EC036_31850.
Indole-3-acetaldehyde <=> Indole-3-acetate. Indole-3-acetaldehyde + NAD+ + H2O <=> Indole-3-acetate + NADH + H+ (R02678, EC 1.2.1.3). Catalysed by aldehyde dehydrogenase (NAD+): EC036_05640.
Phenylacetyl-CoA <=> Phenylacetic acid. Phenylacetyl-CoA + H2O <=> Phenylacetic acid + CoA (R09840, EC 3.1.2.-). Catalysed by acyl-CoA thioesterase: EC036_20140.
3,4-Dihydroxyphenylacetaldehyde <=> 3,4-Dihydroxyphenylacetate. 3,4-Dihydroxyphenylacetaldehyde + NAD+ + H2O <=> 3,4-Dihydroxyphenylacetate + NADH + H+ (R03300, EC 1.2.1.39). Catalysed by phenylacetaldehyde dehydrogenase: EC036_20010.
3-Hydroxyanthranilate <=> Cinnavalininate. 2 3-Hydroxyanthranilate + 4 Oxygen <=> Cinnavalininate + 2 Superoxide + 2 Hydrogen peroxide + 2 H+ (R02670, EC 1.11.1.21, 1.11.1.6). Catalysed by catalase: EC036_17540; catalase-peroxidase: EC036_43390.
Nicotinate D-ribonucleotide <=> Nicotinate. Nicotinate D-ribonucleotide + Diphosphate + ADP + Orthophosphate <=> Nicotinate + 5-Phospho-alpha-D-ribose 1-diphosphate + ATP + H2O + H+ (R01724, EC 6.3.4.21). Catalysed by nicotinate phosphoribosyltransferase: EC036_14910.
Nicotinate <=> Nicotinamide. Nicotinamide + H2O <=> Nicotinate + Ammonia (R01268, EC 3.5.1.19). Catalysed by nicotinamidase/pyrazinamidase: EC036_17210.
Nicotinate D-ribonucleotide <=> Deamino-NAD+. Deamino-NAD+ + H2O <=> AMP + Nicotinate D-ribonucleotide (R03004, EC 3.6.1.22, 3.6.1.9). Catalysed by NAD+ diphosphatase: EC036_02460; nucleoside triphosphate diphosphatase: EC036_35360.
Nicotinate D-ribonucleotide <=> Nicotinate D-ribonucleoside. Nicotinate D-ribonucleotide + H2O <=> Nicotinate D-ribonucleoside + Orthophosphate (R03346, EC 3.1.3.5). Catalysed by 5'-nucleotidase: EC036_12220; 5'/3'-nucleotidase: EC036_35140; 5'-nucleotidase / UDP-sugar diphosphatase: EC036_10550.
Nicotinate D-ribonucleoside <=> Nicotinate. Nicotinate D-ribonucleoside + Orthophosphate <=> Nicotinate + alpha-D-Ribose 1-phosphate + H+ (R02295, EC 2.4.2.1). Catalysed by purine-nucleoside phosphorylase: EC036_06290.
NAD+ <=> NADP+. ATP + NAD+ <=> ADP + NADP+ (R00104, EC 2.7.1.23). Catalysed by NAD+ kinase: EC036_33730.
NAD+ <=> NADP+. NADPH + NAD+ <=> NADP+ + NADH (R00112, EC 1.6.1.1). Catalysed by NAD(P) transhydrogenase: EC036_43290.
NAD+ <=> Nicotinamide. NAD+ + Histone N6-acetyl-L-lysine + H2O <=> Nicotinamide + Histone-L-lysine + O-Acetyl-ADP-ribose + H+ (R10633, EC 2.3.1.286). Catalysed by NAD-dependent protein deacetylase/lipoamidase: EC036_16780.
NAD+ <=> Nicotinamide. NAD+ + Protein N6-acetyl-L-lysine + H2O <=> Nicotinamide + Protein lysine + O-Acetyl-ADP-ribose + H+ (R10634, EC 2.3.1.286). Catalysed by NAD-dependent protein deacetylase/lipoamidase: EC036_16780.
NAD+ <=> NADP+. NADPH + NAD+ + H+ <=> NADP+ + NADH + H+ (R13176, EC 7.1.1.1). Catalysed by proton-translocating NAD(P)+ transhydrogenase subunit alpha: EC036_19030; proton-translocating NAD(P)+ transhydrogenase subunit beta: EC036_19040.
dGDP <=> dGTP. dGTP + Pyruvate <=> dGDP + Phosphoenolpyruvate (R01858, EC 2.7.1.40). Catalysed by pyruvate kinase: EC036_18250, EC036_26920.
dGDP <=> dGMP. ATP + dGMP <=> ADP + dGDP (R02090, EC 2.7.4.8). Catalysed by guanylate kinase: EC036_01130.
dCDP <=> dCMP. ATP + dCMP <=> ADP + dCDP (R01665, EC 2.7.4.25). Catalysed by CMP/dCMP kinase: EC036_14690.
2-(alpha-D-Mannosyl)-3-phosphoglycerate <=> 2-O-(alpha-D-Mannosyl)-D-glycerate. 2-(alpha-D-Mannosyl)-3-phosphoglycerate + H2O <=> 2-O-(alpha-D-Mannosyl)-D-glycerate + Orthophosphate (R05790, EC 3.1.3.70). Catalysed by mannosyl-3-phosphoglycerate phosphatase: EC036_27990.
L-Alanine <=> D-Alanine (R00401, EC 5.1.1.1). Catalysed by alanine racemase: EC036_02990, EC036_26300.
Formate <=> CO2. Formate + NAD+ <=> H+ + CO2 + NADH (R00519, EC 1.17.1.9). Catalysed by formate dehydrogenase major subunit: EC036_43910, EC036_43920; formate dehydrogenase iron-sulfur subunit: EC036_43930; formate dehydrogenase subunit gamma: EC036_43940.
L-Citrulline <=> L-Arginine. L-Arginine + H2O <=> L-Citrulline + Ammonia (R00552, EC 3.5.3.6). Catalysed by arginine deiminase: EC036_04950, EC036_38470.
L-Arginine <=> D-Arginine (R00567, EC 5.1.1.10). Catalysed by amino-acid racemase: EC036_35870.
Indole <=> L-Tryptophan. L-Serine + Indole <=> L-Tryptophan + H2O (R00674, EC 4.2.1.20). Catalysed by tryptophan synthase alpha chain: EC036_24470; tryptophan synthase beta chain: EC036_24460.
3-Dehydroshikimate <=> Shikimate. Shikimate + PQQ <=> 3-Dehydroshikimate + PQQH2 (R02415, EC 1.1.5.8). Catalysed by quinate dehydrogenase (quinone): EC036_20890.
Pyridoxal phosphate <=> Pyridoxamine phosphate. Pyridoxamine phosphate + H2O + Oxygen <=> Pyridoxal phosphate + Ammonia + Hydrogen peroxide (R00277, EC 1.4.3.5). Catalysed by pyridoxamine 5'-phosphate oxidase: EC036_18690.
Pyridoxamine phosphate <=> Pyridoxamine. ATP + Pyridoxamine <=> ADP + Pyridoxamine phosphate (R02493, EC 2.7.1.35). Catalysed by pyridoxine kinase: EC036_18710, EC036_32060.
D-Glucono-1,5-lactone <=> D-Glucose. D-Glucose + Ubiquinone <=> D-Glucono-1,5-lactone + Ubiquinol (R06620, EC 1.1.5.2). Catalysed by quinoprotein glucose dehydrogenase: EC036_07560.
D-Gluconic acid <=> 6-Phospho-D-gluconate. ATP + D-Gluconic acid <=> ADP + 6-Phospho-D-gluconate (R01737, EC 2.7.1.12). Catalysed by gluconokinase: EC036_41650.
2-Dehydro-3-deoxy-D-gluconate <=> (4S)-4,6-Dihydroxy-2,5-dioxohexanoate. 2-Dehydro-3-deoxy-D-gluconate + NAD+ <=> (4S)-4,6-Dihydroxy-2,5-dioxohexanoate + NADH + H+ (R01542, EC 1.1.1.127). Catalysed by 2-dehydro-3-deoxy-D-gluconate 5-dehydrogenase: EC036_17600, EC036_35950.
